L_delbrueckii_subsp_delbrueckii (behzadk/ParaGEM): Murein Biosynthesis
Organism: an organism or community that the file does not name
3 reactions and 3 genes.
The model file names no subsystems; reactions are grouped by the subsystem or pathway that their identifiers have in BiGG, VMH, KEGG or MetaCyc, so a group may be only a fragment of its pathway.

- 2 Undecaprenyl-diphospho-N-acetylmuramoyl-(N-acetylglucosamine)-L-ala-D-glu-meso-2,6-diaminopimeloyl-D-ala-D-ala [cytosol] => 2 H+ [cytosol] + 2 Undecaprenyl diphosphate [cytosol] + Two linked disacharide pentapeptide murein units (uncrosslinked, middle of chain) [periplasm]. Murein polymerizing transglycosylase, encoded by KRK22077_1 or KRK27514_1.
- H2O + Two linked disacharide pentapeptide murein units (uncrosslinked, middle of chain) => D-Alanyl-D-alanine + Two linked disacharide pentapeptide and tripeptide murein units (uncrosslinked, middle of chain) in the periplasm. Murein L,D-carboxypeptidase (murein5p5p) (periplasm) (EC 3.4.17.13), no gene assigned.
- H2O + Two linked disacharide pentapeptide and tripeptide murein units (uncrosslinked, middle of chain) => D-Alanine + Two linked disacharide tetrapeptide and tripeptide murein units (uncrosslinked, middle of chain) in the periplasm. Murein D,D-carboxypeptidase (murein5p3p) (periplasm) (EC 3.4.16.4), encoded by KRK22068_1.